EMBL GEMs Campylobacter upsaliensis DSM 5365: genome-scale metabolic model of Campylobacter upsaliensis DSM 5365
Built automatically with CarveMe from the RefSeq genome (Machado et al. 2018, PMID 30192979).

The model has 1047 reactions, 856 metabolites and 406 genes. Metabolites by compartment: cytosol 598, periplasm 155, extracellular space 103.
The model file names no subsystems; reactions are grouped by the subsystem or pathway that their identifiers have in BiGG, VMH, KEGG or MetaCyc, so a group may be only a fragment of its pathway.

Subsystems (reactions, genes):
- Exchange and demand reactions: 104, 0
- Glycerophospholipid metabolism: 100, 7
- Transport, Inner Membrane: 90, 20
- Cell Envelope Biosynthesis: 89, 24
- Cofactor and Prosthetic Group Biosynthesis: 87, 70
- Transport, Outer Membrane Porin: 68, 1
- Transport: 44, 38
- Transport, extracellular: 35, 17
- Lipopolysaccharide Biosynthesis / Recycling: 34, 17
- Nucleotide Salvage Pathway: 31, 14
- Membrane Lipid Metabolism: 29, 11
- Alternate Carbon Metabolism: 21, 17
- Inorganic Ion Transport and Metabolism: 20, 7
- Tyrosine, Tryptophan, and Phenylalanine Metabolism: 19, 19
- Purine and Pyrimidine Biosynthesis: 18, 19
- Arginine and proline metabolism: 15, 12
- Threonine and Lysine Metabolism: 13, 13
- Methionine Metabolism: 12, 6
- Glycolysis / Gluconeogenesis: 11, 10
- Histidine metabolism: 10, 9
- Oxidative Phosphorylation: 10, 6
- Folate Metabolism: 10, 6
- Valine, leucine, and isoleucine metabolism: 8, 2
- Citric Acid Cycle: 8, 7
- Vitamins and Cofactor Biosynthesis: 8, 6
- Cysteine Metabolism: 8, 8
- Glycine and Serine Metabolism: 8, 6
- Reactions with no subsystem: 8, 7
- Transport, Outer Membrane: 7, 1
- 4 hydroxyphenylacetate catabolism: 6, 1
- Alanine and Aspartate Metabolism: 6, 6
- Pentose phosphate pathway: 6, 5
- Glutamate metabolism: 6, 5
- Murein Recycling: 5, 3
- Nitrogen metabolism: 5, 8
- Amino Acid Metabolism: 5, 4
- Anaplerotic Reactions: 5, 4
- Pyruvate metabolism: 4, 4
- Murein Biosynthesis: 4, 4
- Riboflavin metabolism: 3, 3
- Lysine biosynthesis: 3, 2
- Folate biosynthesis: 3, 1
- TCA cycle: 3, 6
- Sulfur metabolism: 3, 1
- PHAs Metabolism: 2, 1
- Tyrosine metabolism: 2, 1
- Thiamine metabolism: 2, 2
- ATP-driven transport: 2, 8
- Fatty acid synthesis: 2, 4
- Glycerolipid Synthesis: 2, 1
- Aromatic Compound degradation: 2, 0
- Fatty Acid Metabolism: 2, 0
- Amino acids and related molecules: 2, 2
- Respiratory chain: 2, 5
- Methylglyoxal Metabolism: 2, 0
- Biomass and maintenance functions: 2, 2
- Respiration: 2, 2
- IMP Biosynthesis: 1, 1
- Stickland Reaction: 1, 1
- Ubiquinone Biosynthesis: 1, 0
- Nucleotide Metabolism: 1, 1
- Pyrimidine metabolism: 1, 1
- Secondary transporters: 1, 0
- UTP/CTP de novo Synthesis: 1, 1
- Methane metabolism: 1, 2
- Wood Ljungadhl Pathway: 1, 1
- Iron uptake and metabolism: 1, 0
- Putative Transporters: 1, 0
- Glyoxylate and dicarboxylate metabolism: 1, 1
- Butanoate metabolism: 1, 1
- Fructose and mannose metabolism: 1, 2
- Carbohydrates and related molecules: 1, 0
- Polyprenyl Metabolism: 1, 1
- Energy Metabolism: 1, 0
- Nicotinate and nicotinamide metabolism: 1, 1
- Nitrite metabolism: 1, 1
- Photorespiration/Glyoxylate Degredation: 1, 0
- Aromatic Acid Breakdown: 1, 0
- Glycolysis: 1, 0
- Nucleotides and nucleic acids: 1, 3
- Nucleotides: 1, 1
- Glycogen and sucrose metabolism: 1, 1
- Oxidoreduction of electron transfer metabolites: 1, 0
- FUM transport: 1, 3
- Glycine, serine, alanine, and threonine metabolism: 1, 0
- Nucleotide interconversion: 1, 1

Biomass reaction Biomass reaction: 0.000215957 10-Formyltetrahydrofolate + 0.497466 L-Alanine + 0.000215957 S-Adenosyl-L-methionine + 0.286451 L-Arginine + 0.233442 L-Asparagine + 0.233442 L-Aspartate + 52.4155 ATP + 0.00504062 Calcium + 0.00504062 Chloride + 0.000557809 Coenzyme A + 9.68419e-05 Co2+ + 0.129292 CTP + 0.000686609 Cu2+ + 0.0886878 L-Cysteine + 0.0253397 DATP + 0.0261638 DCTP + 0.0261638 DGTP + 0.0253397 DTTP + 0.000215957 Flavin adenine dinucleotide oxidized + 0.00650293 Fe2+ + 0.00756142 Fe3+ + 0.254849 L-Glutamine + 0.254849 L-Glutamate + 0.59329 Glycine + 0.208303 GTP + 47.0666 H2O + 0.0917461 L-Histidine + 0.281354 L-Isoleucine + 0.189029 Potassium + 0.436303 L-Leucine + 0.332324 L-Lysine + 0.148832 L-Methionine + 0.00840103 Magnesium + 0.000215957 5,10-Methylenetetrahydrofolate + 0.000669178 Mn2+ + 9.68419e-05 Menaquinol 8 + 0.00177318 Nicotinamide adenine dinucleotide + 0.000432883 Nicotinamide adenine dinucleotide phosphate + 0.179414 L-Phenylalanine + 0.214074 L-Proline + 0.000215957 Pyridoxal 5'-phosphate + 0.000215957 Riboflavin + 0.208977 L-Serine + 0.004201 Sulfate + 0.000215957 5,6,7,8-Tetrahydrofolate + 0.000215957 Thiamine diphosphate + 0.245675 L-Threonine + 0.0550478 L-Tryptophan + 0.133541 L-Tyrosine + 0.0968419 Undecaprenyl-diphospho-N-acetylmuramoyl-(N-acetylglucosamine)-L-ala-D-glu-meso-2,6-diaminopimeloyl-D-ala-D-ala + 0.139553 UTP + 0.409798 L-Valine + 0.000330231 Zinc => 52.2462 ADP + 52.2462 H+ + 52.242 Phosphate + 0.749462 Diphosphate